Citric Acid Cycle in Alistipes ihumii AP11
Subsystem of EMBL GEMs Alistipes ihumii AP11, a genome-scale metabolic model of Alistipes ihumii AP11. It holds 6 reactions and 6 genes.
The model file names no subsystems; reactions are grouped by the subsystem or pathway that their identifiers have in BiGG, VMH, KEGG or MetaCyc, so a group may be only a fragment of its pathway.

reaction | equation | compartment | EC | gene rule | PMID
Oxoglutarate dehydrogenase (dihydrolipoamide S-succinyltransferase) | Coenzyme A + S Succinyldihydrolipoamide → Succinyl-CoA + Dihydrolipoamide | cytosol | 2.3.1.61 | WP_019244844.1 | -
Fumarase | Fumarate + H2O ⇌ L-Malate | cytosol | 4.2.1.2 | NQ491_RS00190 [WP_019245391_1] | -
Malate dehydrogenase | L-Malate + Nicotinamide adenine dinucleotide ⇌ H+ + Nicotinamide adenine dinucleotide - reduced + Oxaloacetate | cytosol | 1.1.1.37 | mdh [WP_026089634_1] | -
Citrate synthase | Acetyl-CoA + H2O + Oxaloacetate → Citrate + Coenzyme A + H+ | cytosol | 2.3.3.3 | NQ491_RS06665 [WP_019246146_1] | -
Aconitase | Citrate ⇌ Isocitrate | cytosol | 4.2.1.3 | NQ491_RS04880 [WP_026089736_1] | -
Isocitrate dehydrogenase (NADP) | Isocitrate + Nicotinamide adenine dinucleotide phosphate ⇌ 2-Oxoglutarate + CO2 + Nicotinamide adenine dinucleotide phosphate - reduced | cytosol | 1.1.1.42 | icd [WP_019246147_1] | -